AGORA2 Escherichia coli P0299483 2: NAD metabolism
Organism: Escherichia coli P0299483 2
18 reactions and 16 genes.

reaction | equation | compartment | EC | gene rule | PMID
ASPO1: L-aspartate oxidase | L-aspartate + Water + O2 => Hydrogen peroxide + Ammonium + Oxaloacetate | cytosol | 1.4.3.16 | ECP02994832_RS08250 | -
ASPO5: L-aspartate oxidase | L-aspartate + Fumarate => proton + Iminoaspartate + Succinate | cytosol | 1.4.3.16 | - | -
QULNS: quinolinate synthase | Dihydroxyacetone phosphate + Iminoaspartate => 2 Water + hydrogenphosphate + quinolinate(2-) | cytosol | 4.1.99.- | 1125649.3.3016.peg | -
NNDPR: Nicotinate-Nucleotide Diphosphorylase (Carboxylating) | 2 proton + 5-Phospho-alpha-D-ribose 1-diphosphate + quinolinate(2-) => Carbon dioxide + Nicotinate D-ribonucleotide + Diphosphate | cytosol | 2.4.2.19 | 1125649.3.531.peg | -
NNATr: Nicotinate-Nucleotide Adenylyltransferase | ATP + proton + Nicotinate D-ribonucleotide => Deamino-NAD+ + Diphosphate | cytosol | 2.7.7.1, 2.7.7.18 | 1125649.3.1078_4.peg | -
NADS1: NAD synthase (nh3) | ATP + Deamino-NAD+ + Ammonium => AMP + proton + Nicotinamide adenine dinucleotide + Diphosphate | cytosol | 6.3.1.5, 6.3.5.1 | 1125649.3.2204.peg | -
NNDMBRT: Nicotinate-nucleotide dimethylbenzimidazole phosphoribosyltransferase | 5,6-Dimethylbenzimidazole + Nicotinate D-ribonucleotide => N1-(5-Phospho-alpha-D-ribosyl)-5,6-dimethylbenzimidazole + proton + Nicotinate | cytosol | 2.4.2.21 | ECP02994832_RS11625 | -
NAPRT: NAPRTase | proton + Nicotinate + 5-Phospho-alpha-D-ribose 1-diphosphate => Nicotinate D-ribonucleotide + Diphosphate | cytosol | 2.4.2.11 | ECP02994832_RS16595 | -
NT5C: Nicotinate D-Ribonucleotide Phosphohydrolase | Water + Nicotinate D-ribonucleotide => Nicotinate D-ribonucleoside + hydrogenphosphate | cytosol | 3.1.3.-, 3.1.3.5 | ECP02994832_RS18990 | -
NP1_r: nucleotide phosphatase | proton + Nicotinate + alpha-D-Ribose 1-phosphate <=> Nicotinate D-ribonucleoside + hydrogenphosphate | cytosol | 2.4.2.1 | ECP02994832_RS21530 | -
ASPO6: L-aspartate oxidase | L-aspartate + O2 => Hydrogen peroxide + proton + Iminoaspartate | cytosol | 1.4.3.16 | 1125649.3.3231.peg | -
NADK: NAD Kinase | ATP + Nicotinamide adenine dinucleotide => ADP + proton + Nicotinamide adenine dinucleotide phosphate | cytosol | 2.7.1.23 | ECP02994832_RS08070 | -
NADK2: NAD kinase (dTTP) | dTTP + Nicotinamide adenine dinucleotide => dTDP + proton + Nicotinamide adenine dinucleotide phosphate | cytosol | 2.7.1.23 | ECP02994832_RS08070 | -
NMNAT: nicotinamide-nucleotide adenylyltransferase | ATP + proton + NMN => Nicotinamide adenine dinucleotide + Diphosphate | cytosol | 2.7.7.1, 2.7.7.18 | ECP02994832_RS21500 | -
NMNPH: NMN phosphatase | ADP + proton + NMN => ATP + N-Ribosylnicotinamide | cytosol | 3.1.3.2 | ECP02994832_RS21500 | -
PNP: Purine-Nucleoside Phosphorylase | hydrogenphosphate + N-Ribosylnicotinamide <=> proton + Nicotinamide + alpha-D-Ribose 1-phosphate | cytosol | 2.4.2.-, 2.4.2.1 | ECP02994832_RS21530 | -
NNAM: nicotinamidase | Water + Nicotinamide => Nicotinate + Ammonium | cytosol | 3.5.1.19 | ECP02994832_RS12870 | -
THD1: NAD(P) transhydrogenase (B-specific) | Nicotinamide adenine dinucleotide + Nicotinamide adenine dinucleotide phosphate - reduced <=> Nicotinamide adenine dinucleotide - reduced + Nicotinamide adenine dinucleotide phosphate | cytosol | 1.6.1.1 | ECP02994832_RS01410 or ECP02994832_RS13685 or ECP02994832_RS13690 | -

Genes: ECP02994832_RS08250, 1125649.3.3231.peg, ECP02994832_RS08070, 1125649.3.2204.peg, ECP02994832_RS16595, ECP02994832_RS21500, ECP02994832_RS12870, 1125649.3.1078_4.peg, ECP02994832_RS11625, 1125649.3.531.peg, ECP02994832_RS21530, ECP02994832_RS18990, 1125649.3.3016.peg, ECP02994832_RS01410, ECP02994832_RS13685, ECP02994832_RS13690